Inorganic Ion Transport and Metabolism in Escherichia coli str. K-12 substr. MG1655
Subsystem of iML1515_trimmed (MathCancer/PhysiCell), a genome-scale metabolic model of Escherichia coli str. K-12 substr. MG1655. It holds 88 reactions and 69 genes.
The model file names no subsystems; reactions are grouped by the subsystem or pathway that their identifiers have in BiGG, VMH, KEGG or MetaCyc, so a group may be only a fragment of its pathway.

reaction | equation | compartment | EC | gene rule | PMID
H2SO: Hydrogen sulfide oxidation | Hydrogen sulfide + 2 O2 => 2 H+ + Sulfate | cytosol | - | - | -
SULabcpp: Sulfate transport via ABC system (periplasm) | ATP [cytosol] + H2O [cytosol] + Sulfate [periplasm] => ADP [cytosol] + H+ [cytosol] + Phosphate [cytosol] + Sulfate [cytosol] | several | 3.6.3.25 | (cysW and cysU and cysA and cysP) or (modB and modC and modA) or (cysA and cysW and cysU and sbp) | -
O2tpp: O2 transport via diffusion (periplasm) | O2 [periplasm] <=> O2 [cytosol] | several | - | none (spontaneous) | -
FEOXAMabcpp: Ferroxamine transport via ABC system (periplasm) | ATP [cytosol] + Generic ferrioxamine-Fe-III [periplasm] + H2O [cytosol] => ADP [cytosol] + Generic ferrioxamine-Fe-III [cytosol] + H+ [cytosol] + Phosphate [cytosol] | several | - | fhuD and fhuB and fhuC | -
FEOXAMR1: Ferroxamine reductase | FADH2 + 2 Generic ferrioxamine-Fe-III => FAD + 2 Fe2+ + 2 Ferroxamine minus Fe(3) + 2 H+ | cytosol | - | fhuF | -
FE2t3pp: Iron (Fe+2) transport out via proton antiport (periplasm) | Fe2+ [cytosol] + H+ [periplasm] => Fe2+ [periplasm] + H+ [cytosol] | several | - | fieF | -
FE2abcpp: Iron (II) transport via ABC system (periplasm) | ATP [cytosol] + Fe2+ [periplasm] + H2O [cytosol] => ADP [cytosol] + Fe2+ [cytosol] + H+ [cytosol] + Phosphate [cytosol] | several | - | feoB | -
FEROpp: Ferroxidase | 4 Fe2+ + 4 H+ + O2 => 4 Iron (Fe3+) + 2 H2O | periplasm | 1.16.3.1 | cueO or bfr | -
FE3abcpp: Iron (III) transport via ABC system (periplasm to cytoplasm) | ATP [cytosol] + Iron (Fe3+) [periplasm] + H2O [cytosol] => ADP [cytosol] + Iron (Fe3+) [cytosol] + H+ [cytosol] + Phosphate [cytosol] | several | 3.6.3.30 | - | -
FE2t2pp: Iron (II) transport in via proton symport (periplasm) | Fe2+ [periplasm] + H+ [periplasm] => Fe2+ [cytosol] + H+ [cytosol] | several | - | mntH | -
FE2tpp: Iron (+2) transport in via permease (no H+) | Fe2+ [periplasm] => Fe2+ [cytosol] | several | - | zupT | -
FEOXAMUtpp: Ferroxamine (minus Fe3) secretion (to periplasm) | Ferroxamine minus Fe(3) [cytosol] + H+ [periplasm] => Ferroxamine minus Fe(3) [periplasm] + H+ [cytosol] | several | - | - | -
FEOXAMUtex: Ferroxamine (minus Fe3) secretion (to extracellular) | Ferroxamine minus Fe(3) [periplasm] + H+ [periplasm] => Ferroxamine minus Fe(3) [extracellular space] + H+ [cytosol] | several | - | - | -
FEOXAMexs: Ferroxamine Fe3-loading reaction (spontaneous) | Iron (Fe3+) + Ferroxamine minus Fe(3) => Generic ferrioxamine-Fe-III | extracellular space | - | none (spontaneous) | -
FEOXAMR2: Ferroxamine reductase | 2 Generic ferrioxamine-Fe-III + Reduced FMN => 2 Fe2+ + 2 Ferroxamine minus Fe(3) + FMN + 2 H+ | cytosol | - | fhuF | -
FEOXAMR3: Ferroxamine reductase | 2 Generic ferrioxamine-Fe-III + Reduced riboflavin => 2 Fe2+ + 2 Ferroxamine minus Fe(3) + 2 H+ + Riboflavin | cytosol | - | fhuF | -
FEENTERabcpp: Fe-enterobactin transport via ABC system (periplasm) | ATP [cytosol] + Fe-enterobactin [periplasm] + H2O [cytosol] => ADP [cytosol] + Fe-enterobactin [cytosol] + H+ [cytosol] + Phosphate [cytosol] | several | 3.6.3.34 | fepG and fepB and fepD and fepC | -
FEENTERR1: Fe-enterobactin reduction (Fe(III)-unloading) | FADH2 + 2 Fe-enterobactin => 2 Enterochelin + FAD + 2 Fe2+ + 2 H+ | cytosol | - | - | -
ENTERES: Enterochelin Esterase | Enterochelin + 3 H2O => 3 2,3-dihydroxybenzoylserine + 3 H+ | cytosol | 3.1.1 | fes | -
FEENTERR3: Fe-enterobactin reduction (Fe(III)-unloading) | 2 Fe-enterobactin + Reduced riboflavin => 2 Enterochelin + 2 Fe2+ + 2 H+ + Riboflavin | cytosol | - | - | -
FEENTERR2: Fe-enterobactin reduction (Fe(III)-unloading) | 2 Fe-enterobactin + Reduced FMN => 2 Enterochelin + 2 Fe2+ + FMN + 2 H+ | cytosol | - | - | -
FEENTERR4: Fe-enterobactin reduction via nadph | 2 Fe-enterobactin + NADPH => 2 Enterochelin + 2 Fe2+ + H+ + NADP+ | cytosol | - | nfeF | -
FECRMabcpp: Ferrichrome transport via ABC system (periplasm) | ATP [cytosol] + Ferrichrome [periplasm] + H2O [cytosol] => ADP [cytosol] + Ferrichrome [cytosol] + H+ [cytosol] + Phosphate [cytosol] | several | 3.6.3.34 | fhuB and fhuD and fhuC | -
FECRMR1: Ferrichrome reductase | FADH2 + 2 Ferrichrome => FAD + 2 Fe2+ + 2 Ferrichrome minus Fe(III) + 2 H+ | cytosol | - | - | -
FECRMUtpp: Ferrichrome (minus Fe) secretion (to periplasm) | Ferrichrome minus Fe(III) [cytosol] + H+ [periplasm] => Ferrichrome minus Fe(III) [periplasm] + H+ [cytosol] | several | - | - | -
FECRMUtex: Ferrichrome (minus Fe) secretion (to extracellular) | Ferrichrome minus Fe(III) [periplasm] + H+ [periplasm] => Ferrichrome minus Fe(III) [extracellular space] + H+ [cytosol] | several | - | - | -
FECRMexs: Ferrichrome Fe(III)-loading reaction (spontaneous) | Iron (Fe3+) + Ferrichrome minus Fe(III) => Ferrichrome | extracellular space | - | none (spontaneous) | -
FECRMR2: Ferrichrome reductase | 2 Ferrichrome + Reduced FMN => 2 Fe2+ + 2 Ferrichrome minus Fe(III) + FMN + 2 H+ | cytosol | - | - | -
FECRMR3: Ferrichrome reductase | 2 Ferrichrome + Reduced riboflavin => 2 Fe2+ + 2 Ferrichrome minus Fe(III) + 2 H+ + Riboflavin | cytosol | - | - | -
FE3DCITabcpp: Iron transport from ferric-dicitrate via ABC system (periplasm) | ATP [cytosol] + Fe(III)dicitrate [periplasm] + H2O [cytosol] => ADP [cytosol] + 2 Citrate [cytosol] + Iron (Fe3+) [cytosol] + H+ [cytosol] + Phosphate [cytosol] | several | - | fecE and fecD and fecC and fecB | -
FEENTERtex: Enterochelin transport (secretion periplasm) | Enterochelin [periplasm] + H+ [periplasm] => Enterochelin [extracellular space] + H+ [cytosol] | several | - | tolC | -
FEENTERexs: Enterobactin Fe(III) binding (spontaneous) | Enterochelin + Iron (Fe3+) => Fe-enterobactin | extracellular space | - | none (spontaneous) | -
ARBTNR1: Aerobactin reductase | 2 Aerobactin + FADH2 => 2 Aerobactin minus Fe3 + FAD + 2 Fe2+ + 2 H+ | cytosol | - | - | -
ARBTNtpp: Aerobactin secretion (to periplasm) | Aerobactin minus Fe3 [cytosol] + H+ [periplasm] => Aerobactin minus Fe3 [periplasm] + H+ [cytosol] | several | - | - | -
ARBTNR2: Aerobactin reductase | 2 Aerobactin + Reduced FMN => 2 Aerobactin minus Fe3 + 2 Fe2+ + FMN + 2 H+ | cytosol | - | - | -
ARBTNR3: Aerobactin reductase | 2 Aerobactin + Reduced riboflavin => 2 Aerobactin minus Fe3 + 2 Fe2+ + 2 H+ + Riboflavin | cytosol | - | - | -
ARBTNexs: Aerobactin Fe-loading reaction (spontaneous) | Aerobactin minus Fe3 + Iron (Fe3+) => Aerobactin | extracellular space | - | none (spontaneous) | -
CPGNR1: Coprogen(Fe(III)) reductase | 2 Coprogen + FADH2 => 2 Coprogen unloaded (no Fe(III)) + FAD + 2 Fe2+ + 2 H+ | cytosol | - | - | -
CPGNUtpp: Coprogen unloaded secretion | Coprogen unloaded (no Fe(III)) [cytosol] + H+ [periplasm] => Coprogen unloaded (no Fe(III)) [periplasm] + H+ [cytosol] | several | - | - | -
CPGNUtex: Coprogen unloaded secretion (extracellular) | Coprogen unloaded (no Fe(III)) [periplasm] + H+ [periplasm] => Coprogen unloaded (no Fe(III)) [extracellular space] + H+ [cytosol] | several | - | - | -
CPGNexs: Coprogen Fe-loading reaction (spontaneaous) | Coprogen unloaded (no Fe(III)) + Iron (Fe3+) => Coprogen | extracellular space | - | none (spontaneous) | -
CPGNR2: Coprogen(Fe(III)) reductase | 2 Coprogen + Reduced FMN => 2 Coprogen unloaded (no Fe(III)) + 2 Fe2+ + FMN + 2 H+ | cytosol | - | - | -
CPGNR3: Coprogen(Fe(III)) reductase | 2 Coprogen + Reduced riboflavin => 2 Coprogen unloaded (no Fe(III)) + 2 Fe2+ + 2 H+ + Riboflavin | cytosol | - | - | -
NAt3_1p5pp: Sodium proton antiporter (H:NA is 1.5) (periplasm) | 3 H+ [periplasm] + 2 Sodium [cytosol] => 3 H+ [cytosol] + 2 Sodium [periplasm] | several | - | nhaB | -
NAt3_2pp: Sodium proton antiporter (H:NA is 2) (periplasm) | 2 H+ [periplasm] + Sodium [cytosol] => 2 H+ [cytosol] + Sodium [periplasm] | several | - | nhaA | -
NH4tpp: Ammonia reversible transport (periplasm) | Ammonium [periplasm] <=> Ammonium [cytosol] | several | - | amtB (can also be spontaneous) | -
PIuabcpp: Phosphate transport via ABC system (uptake, periplasm) | ATP [cytosol] + H2O [cytosol] + Phosphate [periplasm] => ADP [cytosol] + H+ [cytosol] + 2 Phosphate [cytosol] | several | 3.6.3.27 | pstB and pstC and pstS and pstA | -
MOBDabcpp: Molybdate transport via ABC system (periplasm) | ATP [cytosol] + H2O [cytosol] + Molybdate [periplasm] => ADP [cytosol] + H+ [cytosol] + Molybdate [cytosol] + Phosphate [cytosol] | several | 3.6.3.29 | (modB and modC and modA) or (cysA and cysW and cysU and sbp) or (cysP and cysA and cysW and cysU) | -
MG2uabcpp: Magnesium (Mg+2) ABC transporter (ubtake, periplasm) | ATP [cytosol] + H2O [cytosol] + Magnesium [periplasm] => ADP [cytosol] + H+ [cytosol] + Magnesium [cytosol] + Phosphate [cytosol] | several | 3.6.3.2 | mgtA | -
MG2t3_2pp: Magnesium (Mg+2) transport in/out via proton antiport (periplasm) | 2 H+ [cytosol] + Magnesium [periplasm] <=> 2 H+ [periplasm] + Magnesium [cytosol] | several | - | - | -
NAt3pp: Sodium transport out via proton antiport (cytoplasm to periplasm) | H+ [periplasm] + Sodium [cytosol] => H+ [cytosol] + Sodium [periplasm] | several | - | mdfA or chaA | -
SO4t2pp: Sulfate transport in via proton symport (periplasm to cytoplasm) | H+ [periplasm] + Sulfate [periplasm] => H+ [cytosol] + Sulfate [cytosol] | several | - | cysZ | -
FE3HOXabcpp: Ferric-dicitrate transport via ABC system (periplasm) | ATP [cytosol] + Fe(III)hydroxamate [periplasm] + H2O [cytosol] => ADP [cytosol] + Fe(III)hydroxamate [cytosol] + H+ [cytosol] + Phosphate [cytosol] | several | - | fhuC and fhuD and fhuB | -
FE3HOXR2: Fe(III)hydroxamate reductase | 2 Fe(III)hydroxamate + Reduced FMN => 2 Fe2+ + 2 Fe(III)hydoxamate, unloaded + FMN + 2 H+ | cytosol | - | - | -
FE3HOXUtex: Fe(III)hydroxamate unloaded secretion | Fe(III)hydoxamate, unloaded [cytosol] + H+ [periplasm] => Fe(III)hydoxamate, unloaded [periplasm] + H+ [cytosol] | several | - | - | -
FE3HOXUtpp: Fe(III)hydroxamate unloaded secretion (extracellular) | Fe(III)hydoxamate, unloaded [periplasm] + H+ [periplasm] => Fe(III)hydoxamate, unloaded [extracellular space] + H+ [cytosol] | several | - | - | -
FE3HOXexs: Fe(III) hydroxamate Fe-loading reaction (spontaneaous) | Iron (Fe3+) + Fe(III)hydoxamate, unloaded => Fe(III)hydroxamate | extracellular space | - | none (spontaneous) | -
FE3HOXR3: Fe(III)hydroxamate reductase | 2 Fe(III)hydroxamate + Reduced riboflavin => 2 Fe2+ + 2 Fe(III)hydoxamate, unloaded + 2 H+ + Riboflavin | cytosol | - | - | -
FE3HOXR1: Fe(III)hydroxamate reductase | FADH2 + 2 Fe(III)hydroxamate => FAD + 2 Fe2+ + 2 Fe(III)hydoxamate, unloaded + 2 H+ | cytosol | - | - | -
CAt6pp: Calcium / sodium antiporter (1:1) | Calcium [cytosol] + Sodium [periplasm] <=> Calcium [periplasm] + Sodium [cytosol] | several | - | yrbG | -
CA2t3pp: Calcium (Ca+2) transport out via proton antiport (periplasm) | Calcium [cytosol] + H+ [periplasm] => Calcium [periplasm] + H+ [cytosol] | several | - | chaA | -
MG2tpp: Magnesium (+2) transport in via diffusion | Magnesium [periplasm] => Magnesium [cytosol] | several | - | corA | -
CLt3_2pp: Chloride transport out via proton antiport (2:1) (periplasm) | 2 Chloride [periplasm] + H+ [cytosol] => 2 Chloride [cytosol] + H+ [periplasm] | several | - | clcA | -
FE3DCITexs: Dicitrate Fe(III) binding (spontaneous) | 2 Citrate + Iron (Fe3+) => Fe(III)dicitrate | extracellular space | - | none (spontaneous) | -
PIt2rpp: Phosphate reversible transport via symport (periplasm) | H+ [periplasm] + Phosphate [periplasm] => H+ [cytosol] + Phosphate [cytosol] | several | - | pitA or pitB | -
CLtipp: Chloride ion transport in via diffusion (periplasm) | Chloride [periplasm] => Chloride [cytosol] | several | - | clcB | -
PItpp: Phosphate export via facillated diffusion (periplasm) | Phosphate [cytosol] => Phosphate [periplasm] | several | - | yjbB | -
Kt2pp: Potassium transport in via proton symport (periplasm) | H+ [periplasm] + Potassium [periplasm] => H+ [cytosol] + Potassium [cytosol] | several | - | (trkH and sapD and trkA) or kch or (sapD and trkG and trkA) or kup | -
Kt3pp: Potassium transport out via proton antiport (periplasm) | H+ [periplasm] + Potassium [cytosol] => H+ [cytosol] + Potassium [periplasm] | several | - | kefB or kefC or chaA or mdfA | -
Kabcpp: Potassium ABC transporter (periplasm) | ATP [cytosol] + H2O [cytosol] + Potassium [periplasm] => ADP [cytosol] + H+ [cytosol] + Potassium [cytosol] + Phosphate [cytosol] | several | 3.6.3.10, 3.6.3.12 | (kdpA and kdpB and kdpC) or (kdpA and kdpC and kdpB and kdpF) | -
CD2t3pp: Cadmium (Cd+2) transport out via proton antiport (periplasm) | Cadmium [cytosol] + H+ [periplasm] => Cadmium [periplasm] + H+ [cytosol] | several | - | fieF or zitB | -
CD2tpp: Cadmium (+2) transport in via permease (no H+) | Cadmium [periplasm] => Cadmium [cytosol] | several | - | zupT | -
CD2abcpp: Cadmium (Cd+2) ABC transporter (periplasm) | ATP [cytosol] + Cadmium [cytosol] + H2O [cytosol] => ADP [cytosol] + Cadmium [periplasm] + H+ [cytosol] + Phosphate [cytosol] | several | 3.6.3.46, 3.6.3.3 | zntA | -
ZNabcpp: Zinc (Zn+2) transport via ABC system (periplasm) | ATP [cytosol] + H2O [cytosol] + Zinc [periplasm] => ADP [cytosol] + H+ [cytosol] + Phosphate [cytosol] + Zinc [cytosol] | several | 3.6.3.5 | znuB and znuC and znuA | -
ZN2abcpp: Zinc (Zn+2) ABC transporter, efflux (periplasm) | ATP [cytosol] + H2O [cytosol] + Zinc [cytosol] => ADP [cytosol] + H+ [cytosol] + Phosphate [cytosol] + Zinc [periplasm] | several | 3.6.3.5 | zntA | -
ZN2tpp: Zinc transport in via permease (no H+) | Zinc [periplasm] => Zinc [cytosol] | several | - | zupT | -
ZN2t3pp: Zinc (Zn+2) transport out via proton antiport (periplasm) | H+ [periplasm] + Zinc [cytosol] => H+ [cytosol] + Zinc [periplasm] | several | - | fieF or zitB | -
NI2uabcpp: Nickel transport via ABC system (uptake, periplasm) | ATP [cytosol] + H2O [cytosol] + Nickel [periplasm] => ADP [cytosol] + H+ [cytosol] + Nickel [cytosol] + Phosphate [cytosol] | several | 3.6.3.24 | (nikE and nikA and nikD and nikB and nikC) or mgtA | -
NI2abcpp: Nickle (Ni+2) ABC transporter (periplasm) | ATP [cytosol] + H2O [cytosol] + Nickel [cytosol] => ADP [cytosol] + H+ [cytosol] + Nickel [periplasm] + Phosphate [cytosol] | several | 3.6.3.24 | zntA | -
NI2tpp: Nickel (+2) transport in via permease (no H+) | Nickel [periplasm] => Nickel [cytosol] | several | - | corA | -
NI2t3pp: Nickle (Ni+2) transport out via proton antiport (periplasm) | H+ [periplasm] + Nickel [cytosol] => H+ [cytosol] + Nickel [periplasm] | several | - | fieF or zitB | -
CU2abcpp: Copper (Cu+2) ABC transporter (periplasm) | ATP [cytosol] + Copper [cytosol] + H2O [cytosol] => ADP [cytosol] + Copper [periplasm] + H+ [cytosol] + Phosphate [cytosol] | several | 3.6.3.4 | zntA | -
CU2tpp: Copper transport in via permease (no H+) | Copper [periplasm] => Copper [cytosol] | several | - | zupT | -
COBALT2abcpp: Cobalt (Co+2) ABC transporter (periplasm) | ATP [cytosol] + Co2+ [cytosol] + H2O [cytosol] => ADP [cytosol] + Co2+ [periplasm] + H+ [cytosol] + Phosphate [cytosol] | several | - | zntA | -
COBALT2tpp: Cobalt transport in via permease (no H+) | Co2+ [periplasm] => Co2+ [cytosol] | several | - | zupT or corA | -
COBALT2t3pp: Cobalt (Co+2) transport out via proton antiport (periplasm) | Co2+ [cytosol] + H+ [periplasm] => Co2+ [periplasm] + H+ [cytosol] | several | - | zitB or fieF | -
MN2tpp: Manganese transport in via permease (no H+) | Manganese [periplasm] => Manganese [cytosol] | several | - | zupT | -
MN2t3pp: Manganese (Mn+2) transport out via proton antiport (periplasm) | H+ [periplasm] + Manganese [cytosol] => H+ [cytosol] + Manganese [periplasm] | several | - | fieF or zitB | -